One subsystem of The Consensus Genome-Scale Metabolic Model of Yeast (saranicolesousa/S4WC), a genome-scale metabolic model of Saccharomyces cerevisiae S288C: 364 reactions and 29 genes (part 2 of 3).

110. PE (1-18:0, 2-16:1) diacylglycerol (1-18:0, 2-18:1) acyltransferase, ER membrane, EC 2.3.1.158
   diglyceride (1-18:0, 2-18:1) + phosphatidylethanolamine (1-18:0, 2-16:1) ⇌ triglyceride (1-18:0, 2-18:1, 3-16:1) + 1-acylglycerophosphoethanolamine (18:0)  (endoplasmic reticulum membrane)
   Genes: LRO1
   Evidence: PMID 22345606

111. PE (1-18:1, 2-16:1) diacylglycerol (1-18:0, 2-18:1) acyltransferase, ER membrane, EC 2.3.1.158
   diglyceride (1-18:0, 2-18:1) + phosphatidylethanolamine (1-18:1, 2-16:1) ⇌ triglyceride (1-18:0, 2-18:1, 3-16:1) + 1-acylglycerophosphoethanolamine (18:1)  (endoplasmic reticulum membrane)
   Genes: LRO1
   Evidence: PMID 22345606

112. PC (1-16:0, 2-16:1) diacylglycerol (1-18:0, 2-18:1) acyltransferase, ER membrane, EC 2.3.1.158
   diglyceride (1-18:0, 2-18:1) + phosphatidylcholine (1-16:0, 2-16:1) ⇌ triglyceride (1-18:0, 2-18:1, 3-16:1) + 1-acylglycerophosphocholine (16:0)  (endoplasmic reticulum membrane)
   Genes: LRO1
   Evidence: PMID 22345606

113. PC (1-16:1, 2-16:1) diacylglycerol (1-18:0, 2-18:1) acyltransferase, ER membrane, EC 2.3.1.158
   diglyceride (1-18:0, 2-18:1) + phosphatidylcholine (1-16:1, 2-16:1) ⇌ triglyceride (1-18:0, 2-18:1, 3-16:1) + 1-acylglycerophosphocholine (16:1)  (endoplasmic reticulum membrane)
   Genes: LRO1
   Evidence: PMID 22345606

114. PC (1-18:1, 2-16:1) diacylglycerol (1-18:0, 2-18:1) acyltransferase, ER membrane, EC 2.3.1.158
   diglyceride (1-18:0, 2-18:1) + phosphatidylcholine (1-18:1, 2-16:1) ⇌ triglyceride (1-18:0, 2-18:1, 3-16:1) + 1-acylglycerophosphocholine (18:1)  (endoplasmic reticulum membrane)
   Genes: LRO1
   Evidence: PMID 22345606

115. PC (1-18:1, 2-18:1) diacylglycerol (1-18:0, 2-18:1) acyltransferase, ER membrane, EC 2.3.1.158
   diglyceride (1-18:0, 2-18:1) + phosphatidylcholine (1-18:1, 2-18:1) ⇌ triglyceride (1-18:0, 2-18:1, 3-18:1) + 1-acylglycerophosphocholine (18:1)  (endoplasmic reticulum membrane)
   Genes: LRO1
   Evidence: PMID 22345606

116. PE (1-16:0, 2-18:1) diacylglycerol (1-18:0, 2-18:1) acyltransferase, ER membrane, EC 2.3.1.158
   diglyceride (1-18:0, 2-18:1) + phosphatidylethanolamine (1-16:0, 2-18:1) ⇌ triglyceride (1-18:0, 2-18:1, 3-18:1) + 1-acylglycerophosphoethanolamine (16:0)  (endoplasmic reticulum membrane)
   Genes: LRO1
   Evidence: PMID 22345606

117. PE (1-16:1, 2-18:1) diacylglycerol (1-18:0, 2-18:1) acyltransferase, ER membrane, EC 2.3.1.158
   diglyceride (1-18:0, 2-18:1) + phosphatidylethanolamine (1-16:1, 2-18:1) ⇌ triglyceride (1-18:0, 2-18:1, 3-18:1) + 1-acylglycerophosphoethanolamine (16:1)  (endoplasmic reticulum membrane)
   Genes: LRO1
   Evidence: PMID 22345606

118. PE (1-18:0, 2-18:1) diacylglycerol (1-18:0, 2-18:1) acyltransferase, ER membrane, EC 2.3.1.158
   diglyceride (1-18:0, 2-18:1) + phosphatidylethanolamine (1-18:0, 2-18:1) ⇌ triglyceride (1-18:0, 2-18:1, 3-18:1) + 1-acylglycerophosphoethanolamine (18:0)  (endoplasmic reticulum membrane)
   Genes: LRO1
   Evidence: PMID 22345606

119. PE (1-18:1, 2-18:1) diacylglycerol (1-18:0, 2-18:1) acyltransferase, ER membrane, EC 2.3.1.158
   diglyceride (1-18:0, 2-18:1) + phosphatidylethanolamine (1-18:1, 2-18:1) ⇌ triglyceride (1-18:0, 2-18:1, 3-18:1) + 1-acylglycerophosphoethanolamine (18:1)  (endoplasmic reticulum membrane)
   Genes: LRO1
   Evidence: PMID 22345606

120. PC (1-16:0, 2-18:1) diacylglycerol (1-18:0, 2-18:1) acyltransferase, ER membrane, EC 2.3.1.158
   diglyceride (1-18:0, 2-18:1) + phosphatidylcholine (1-16:0, 2-18:1) ⇌ triglyceride (1-18:0, 2-18:1, 3-18:1) + 1-acylglycerophosphocholine (16:0)  (endoplasmic reticulum membrane)
   Genes: LRO1
   Evidence: PMID 22345606

121. PC (1-16:1, 2-18:1) diacylglycerol (1-18:0, 2-18:1) acyltransferase, ER membrane, EC 2.3.1.158
   diglyceride (1-18:0, 2-18:1) + phosphatidylcholine (1-16:1, 2-18:1) ⇌ triglyceride (1-18:0, 2-18:1, 3-18:1) + 1-acylglycerophosphocholine (16:1)  (endoplasmic reticulum membrane)
   Genes: LRO1
   Evidence: PMID 22345606

122. PC (1-18:0, 2-18:1) diacylglycerol (1-18:0, 2-18:1) acyltransferase, ER membrane, EC 2.3.1.158
   diglyceride (1-18:0, 2-18:1) + phosphatidylcholine (1-18:0, 2-18:1) ⇌ triglyceride (1-18:0, 2-18:1, 3-18:1) + 1-acylglycerophosphocholine (18:0)  (endoplasmic reticulum membrane)
   Genes: LRO1
   Evidence: PMID 22345606

123. PC (1-18:0, 2-16:1) diacylglycerol (1-18:1, 2-18:1) acyltransferase, ER membrane, EC 2.3.1.158
   diglyceride (1-18:1, 2-18:1) + phosphatidylcholine (1-18:0, 2-16:1) ⇌ triglyceride (1-18:1, 2-18:1, 3-16:1) + 1-acylglycerophosphocholine (18:0)  (endoplasmic reticulum membrane)
   Genes: LRO1
   Evidence: PMID 22345606

124. PE (1-16:0, 2-16:1) diacylglycerol (1-18:1, 2-18:1) acyltransferase, ER membrane, EC 2.3.1.158
   diglyceride (1-18:1, 2-18:1) + phosphatidylethanolamine (1-16:0, 2-16:1) ⇌ triglyceride (1-18:1, 2-18:1, 3-16:1) + 1-acylglycerophosphoethanolamine (16:0)  (endoplasmic reticulum membrane)
   Genes: LRO1
   Evidence: PMID 22345606

125. PE (1-16:1, 2-16:1) diacylglycerol (1-18:1, 2-18:1) acyltransferase, ER membrane, EC 2.3.1.158
   diglyceride (1-18:1, 2-18:1) + phosphatidylethanolamine (1-16:1, 2-16:1) ⇌ triglyceride (1-18:1, 2-18:1, 3-16:1) + 1-acylglycerophosphoethanolamine (16:1)  (endoplasmic reticulum membrane)
   Genes: LRO1
   Evidence: PMID 22345606

126. PE (1-18:0, 2-16:1) diacylglycerol (1-18:1, 2-18:1) acyltransferase, ER membrane, EC 2.3.1.158
   diglyceride (1-18:1, 2-18:1) + phosphatidylethanolamine (1-18:0, 2-16:1) ⇌ triglyceride (1-18:1, 2-18:1, 3-16:1) + 1-acylglycerophosphoethanolamine (18:0)  (endoplasmic reticulum membrane)
   Genes: LRO1
   Evidence: PMID 22345606

127. PE (1-18:1, 2-16:1) diacylglycerol (1-18:1, 2-18:1) acyltransferase, ER membrane, EC 2.3.1.158
   diglyceride (1-18:1, 2-18:1) + phosphatidylethanolamine (1-18:1, 2-16:1) ⇌ triglyceride (1-18:1, 2-18:1, 3-16:1) + 1-acylglycerophosphoethanolamine (18:1)  (endoplasmic reticulum membrane)
   Genes: LRO1
   Evidence: PMID 22345606

128. PC (1-16:0, 2-16:1) diacylglycerol (1-18:1, 2-18:1) acyltransferase, ER membrane, EC 2.3.1.158
   diglyceride (1-18:1, 2-18:1) + phosphatidylcholine (1-16:0, 2-16:1) ⇌ triglyceride (1-18:1, 2-18:1, 3-16:1) + 1-acylglycerophosphocholine (16:0)  (endoplasmic reticulum membrane)
   Genes: LRO1
   Evidence: PMID 22345606

129. PC (1-16:1, 2-16:1) diacylglycerol (1-18:1, 2-18:1) acyltransferase, ER membrane, EC 2.3.1.158
   diglyceride (1-18:1, 2-18:1) + phosphatidylcholine (1-16:1, 2-16:1) ⇌ triglyceride (1-18:1, 2-18:1, 3-16:1) + 1-acylglycerophosphocholine (16:1)  (endoplasmic reticulum membrane)
   Genes: LRO1
   Evidence: PMID 22345606

130. PC (1-18:1, 2-16:1) diacylglycerol (1-18:1, 2-18:1) acyltransferase, ER membrane, EC 2.3.1.158
   diglyceride (1-18:1, 2-18:1) + phosphatidylcholine (1-18:1, 2-16:1) ⇌ triglyceride (1-18:1, 2-18:1, 3-16:1) + 1-acylglycerophosphocholine (18:1)  (endoplasmic reticulum membrane)
   Genes: LRO1
   Evidence: PMID 22345606

131. PC (1-18:1, 2-18:1) diacylglycerol (1-18:1, 2-18:1) acyltransferase, ER membrane, EC 2.3.1.158
   diglyceride (1-18:1, 2-18:1) + phosphatidylcholine (1-18:1, 2-18:1) ⇌ triglyceride (1-18:1, 2-18:1, 3-18:1) + 1-acylglycerophosphocholine (18:1)  (endoplasmic reticulum membrane)
   Genes: LRO1
   Evidence: PMID 22345606

132. PE (1-16:0, 2-18:1) diacylglycerol (1-18:1, 2-18:1) acyltransferase, ER membrane, EC 2.3.1.158
   diglyceride (1-18:1, 2-18:1) + phosphatidylethanolamine (1-16:0, 2-18:1) ⇌ triglyceride (1-18:1, 2-18:1, 3-18:1) + 1-acylglycerophosphoethanolamine (16:0)  (endoplasmic reticulum membrane)
   Genes: LRO1
   Evidence: PMID 22345606

133. PE (1-16:1, 2-18:1) diacylglycerol (1-18:1, 2-18:1) acyltransferase, ER membrane, EC 2.3.1.158
   diglyceride (1-18:1, 2-18:1) + phosphatidylethanolamine (1-16:1, 2-18:1) ⇌ triglyceride (1-18:1, 2-18:1, 3-18:1) + 1-acylglycerophosphoethanolamine (16:1)  (endoplasmic reticulum membrane)
   Genes: LRO1
   Evidence: PMID 22345606

134. PE (1-18:0, 2-18:1) diacylglycerol (1-18:1, 2-18:1) acyltransferase, ER membrane, EC 2.3.1.158
   diglyceride (1-18:1, 2-18:1) + phosphatidylethanolamine (1-18:0, 2-18:1) ⇌ triglyceride (1-18:1, 2-18:1, 3-18:1) + 1-acylglycerophosphoethanolamine (18:0)  (endoplasmic reticulum membrane)
   Genes: LRO1
   Evidence: PMID 22345606

135. PE (1-18:1, 2-18:1) diacylglycerol (1-18:1, 2-18:1) acyltransferase, ER membrane, EC 2.3.1.158
   diglyceride (1-18:1, 2-18:1) + phosphatidylethanolamine (1-18:1, 2-18:1) ⇌ triglyceride (1-18:1, 2-18:1, 3-18:1) + 1-acylglycerophosphoethanolamine (18:1)  (endoplasmic reticulum membrane)
   Genes: LRO1
   Evidence: PMID 22345606

136. PC (1-16:0, 2-18:1) diacylglycerol (1-18:1, 2-18:1) acyltransferase, ER membrane, EC 2.3.1.158
   diglyceride (1-18:1, 2-18:1) + phosphatidylcholine (1-16:0, 2-18:1) ⇌ triglyceride (1-18:1, 2-18:1, 3-18:1) + 1-acylglycerophosphocholine (16:0)  (endoplasmic reticulum membrane)
   Genes: LRO1
   Evidence: PMID 22345606

137. PC (1-16:1, 2-18:1) diacylglycerol (1-18:1, 2-18:1) acyltransferase, ER membrane, EC 2.3.1.158
   diglyceride (1-18:1, 2-18:1) + phosphatidylcholine (1-16:1, 2-18:1) ⇌ triglyceride (1-18:1, 2-18:1, 3-18:1) + 1-acylglycerophosphocholine (16:1)  (endoplasmic reticulum membrane)
   Genes: LRO1
   Evidence: PMID 22345606

138. PC (1-18:0, 2-18:1) diacylglycerol (1-18:1, 2-18:1) acyltransferase, ER membrane, EC 2.3.1.158
   diglyceride (1-18:1, 2-18:1) + phosphatidylcholine (1-18:0, 2-18:1) ⇌ triglyceride (1-18:1, 2-18:1, 3-18:1) + 1-acylglycerophosphocholine (18:0)  (endoplasmic reticulum membrane)
   Genes: LRO1
   Evidence: PMID 22345606

139. diacylglycerol acyltransferase (1-16:0, 2-16:1, 3-18:0), ER membrane, EC 2.3.1.20, 2.3.1.22, 2.3.1.26
   stearoyl-CoA + diglyceride (1-16:0, 2-16:1) → CoA + triglyceride (1-16:0, 2-16:1, 3-18:0)  (endoplasmic reticulum membrane)
   Genes: ARE1 or ARE2 or DGA1
   Evidence: PMID 22345606

140. diacylglycerol acyltransferase (1-16:0, 2-16:1, 3-18:1), ER membrane, EC 2.3.1.20, 2.3.1.22, 2.3.1.26
   oleoyl-CoA + diglyceride (1-16:0, 2-16:1) → CoA + triglyceride (1-16:0, 2-16:1, 3-18:1)  (endoplasmic reticulum membrane)
   Genes: ARE1 or ARE2 or DGA1
   Evidence: PMID 22345606

141. 1-acyl-sn-glycerol-3-phosphate acyltransferase (1-16:0, 2-18:1), ER membrane, EC 2.3.1.23, 2.3.1.51
   oleoyl-CoA + 1-acyl-sn-glycerol 3-phosphate (16:0) → CoA + phosphatidate (1-16:0, 2-18:1)  (endoplasmic reticulum membrane)
   Genes: ALE1 or LOA1
   Evidence: PMID 22345606

142. PA phosphatase (1-16:0, 2-18:1), ER membrane, EC 3.1.3.4
   H2O + phosphatidate (1-16:0, 2-18:1) → 2 H+ + phosphate + diglyceride (1-16:0, 2-18:1)  (endoplasmic reticulum membrane)
   Genes: PAH1
   Evidence: PMID 22345606
   Note: model.S(1281,1037) curated (PR #222)

143. diacylglycerol acyltransferase (1-16:0, 2-18:1, 3-16:0), ER membrane, EC 2.3.1.20, 2.3.1.22, 2.3.1.26
   palmitoyl-CoA + diglyceride (1-16:0, 2-18:1) → CoA + triglyceride (1-16:0, 2-18:1, 3-16:0)  (endoplasmic reticulum membrane)
   Genes: ARE1 or ARE2 or DGA1
   Evidence: PMID 22345606

144. diacylglycerol acyltransferase (1-16:0, 2-18:1, 3-16:1), ER membrane, EC 2.3.1.20, 2.3.1.22, 2.3.1.26
   palmitoleoyl-CoA(4-) + diglyceride (1-16:0, 2-18:1) → CoA + triglyceride (1-16:0, 2-18:1, 3-16:1)  (endoplasmic reticulum membrane)
   Genes: ARE1 or ARE2 or DGA1
   Evidence: PMID 22345606

145. diacylglycerol acyltransferase (1-16:0, 2-18:1, 3-18:0), ER membrane, EC 2.3.1.20, 2.3.1.22, 2.3.1.26
   stearoyl-CoA + diglyceride (1-16:0, 2-18:1) → CoA + triglyceride (1-16:0, 2-18:1, 3-18:0)  (endoplasmic reticulum membrane)
   Genes: ARE1 or ARE2 or DGA1
   Evidence: PMID 22345606

146. diacylglycerol acyltransferase (1-16:0, 2-18:1, 3-18:1), ER membrane, EC 2.3.1.20, 2.3.1.22, 2.3.1.26
   oleoyl-CoA + diglyceride (1-16:0, 2-18:1) → CoA + triglyceride (1-16:0, 2-18:1, 3-18:1)  (endoplasmic reticulum membrane)
   Genes: ARE1 or ARE2 or DGA1
   Evidence: PMID 22345606

147. glycerol-3-phosphate acyltransferase (16:1), ER membrane, EC 2.3.1.15, 2.3.1.42
   2 H+ + palmitoleoyl-CoA(4-) + glycerol 3-phosphate → CoA + 1-acyl-sn-glycerol 3-phosphate (16:1)  (endoplasmic reticulum membrane)
   Genes: SCT1 or GPT2
   Evidence: PMID 22345606
   Note: model.S(1281,1001) curated (PR #222)

148. 1-acyl-sn-glycerol-3-phosphate acyltransferase (1-16:1, 2-16:1), ER membrane, EC 2.3.1.23, 2.3.1.51
   palmitoleoyl-CoA(4-) + 1-acyl-sn-glycerol 3-phosphate (16:1) → CoA + phosphatidate (1-16:1, 2-16:1)  (endoplasmic reticulum membrane)
   Genes: ALE1
   Evidence: PMID 22345606

149. PA phosphatase (1-16:1, 2-16:1), ER membrane, EC 3.1.3.4
   H2O + phosphatidate (1-16:1, 2-16:1) → 2 H+ + phosphate + diglyceride (1-16:1, 2-16:1)  (endoplasmic reticulum membrane)
   Genes: PAH1
   Evidence: PMID 22345606
   Note: model.S(1281,1038) curated (PR #222)

150. diacylglycerol acyltransferase (1-16:1, 2-16:1, 3-16:0), ER membrane, EC 2.3.1.20, 2.3.1.22, 2.3.1.26
   palmitoyl-CoA + diglyceride (1-16:1, 2-16:1) → CoA + triglyceride (1-16:1, 2-16:1, 3-16:0)  (endoplasmic reticulum membrane)
   Genes: ARE1 or ARE2 or DGA1
   Evidence: PMID 22345606

151. diacylglycerol acyltransferase (1-16:1, 2-16:1, 3-16:1), ER membrane, EC 2.3.1.20, 2.3.1.22, 2.3.1.26
   palmitoleoyl-CoA(4-) + diglyceride (1-16:1, 2-16:1) → CoA + triglyceride (1-16:1, 2-16:1, 3-16:1)  (endoplasmic reticulum membrane)
   Genes: ARE1 or ARE2 or DGA1
   Evidence: PMID 22345606

152. diacylglycerol acyltransferase (1-16:1, 2-16:1, 3-18:0), ER membrane, EC 2.3.1.20, 2.3.1.22, 2.3.1.26
   stearoyl-CoA + diglyceride (1-16:1, 2-16:1) → CoA + triglyceride (1-16:1, 2-16:1, 3-18:0)  (endoplasmic reticulum membrane)
   Genes: ARE1 or ARE2 or DGA1
   Evidence: PMID 22345606

153. diacylglycerol acyltransferase (1-16:1, 2-16:1, 3-18:1), ER membrane, EC 2.3.1.20, 2.3.1.22, 2.3.1.26
   oleoyl-CoA + diglyceride (1-16:1, 2-16:1) → CoA + triglyceride (1-16:1, 2-16:1, 3-18:1)  (endoplasmic reticulum membrane)
   Genes: ARE1 or ARE2 or DGA1
   Evidence: PMID 22345606

154. 1-acyl-sn-glycerol-3-phosphate acyltransferase (1-16:1, 2-18:1), ER membrane, EC 2.3.1.23, 2.3.1.51
   oleoyl-CoA + 1-acyl-sn-glycerol 3-phosphate (16:1) → CoA + phosphatidate (1-16:1, 2-18:1)  (endoplasmic reticulum membrane)
   Genes: ALE1 or LOA1
   Evidence: PMID 22345606

155. PA phosphatase (1-16:1, 2-18:1), ER membrane, EC 3.1.3.4
   H2O + phosphatidate (1-16:1, 2-18:1) → 2 H+ + phosphate + diglyceride (1-16:1, 2-18:1)  (endoplasmic reticulum membrane)
   Genes: PAH1
   Evidence: PMID 22345606
   Note: model.S(1281,1039) curated (PR #222)

156. diacylglycerol acyltransferase (1-16:1, 2-18:1, 3-16:0), ER membrane, EC 2.3.1.20, 2.3.1.22, 2.3.1.26
   palmitoyl-CoA + diglyceride (1-16:1, 2-18:1) → CoA + triglyceride (1-16:1, 2-18:1, 3-16:0)  (endoplasmic reticulum membrane)
   Genes: ARE1 or ARE2 or DGA1
   Evidence: PMID 22345606

157. diacylglycerol acyltransferase (1-16:1, 2-18:1, 3-16:1), ER membrane, EC 2.3.1.20, 2.3.1.22, 2.3.1.26
   palmitoleoyl-CoA(4-) + diglyceride (1-16:1, 2-18:1) → CoA + triglyceride (1-16:1, 2-18:1, 3-16:1)  (endoplasmic reticulum membrane)
   Genes: ARE1 or ARE2 or DGA1
   Evidence: PMID 22345606

158. diacylglycerol acyltransferase (1-16:1, 2-18:1, 3-18:0), ER membrane, EC 2.3.1.20, 2.3.1.22, 2.3.1.26
   stearoyl-CoA + diglyceride (1-16:1, 2-18:1) → CoA + triglyceride (1-16:1, 2-18:1, 3-18:0)  (endoplasmic reticulum membrane)
   Genes: ARE1 or ARE2 or DGA1
   Evidence: PMID 22345606

159. diacylglycerol acyltransferase (1-16:1, 2-18:1, 3-18:1), ER membrane, EC 2.3.1.20, 2.3.1.22, 2.3.1.26
   oleoyl-CoA + diglyceride (1-16:1, 2-18:1) → CoA + triglyceride (1-16:1, 2-18:1, 3-18:1)  (endoplasmic reticulum membrane)
   Genes: ARE1 or ARE2 or DGA1
   Evidence: PMID 22345606

160. glycerol-3-phosphate acyltransferase (18:0), ER membrane, EC 2.3.1.15, 2.3.1.42
   2 H+ + stearoyl-CoA + glycerol 3-phosphate → CoA + 1-acyl-sn-glycerol 3-phosphate (18:0)  (endoplasmic reticulum membrane)
   Genes: GPT2
   Evidence: PMID 22345606
   Note: model.S(1281,1002) curated (PR #222)

161. 1-acyl-sn-glycerol-3-phosphate acyltransferase (1-18:0, 2-16:1), ER membrane, EC 2.3.1.23, 2.3.1.51
   palmitoleoyl-CoA(4-) + 1-acyl-sn-glycerol 3-phosphate (18:0) → CoA + phosphatidate (1-18:0, 2-16:1)  (endoplasmic reticulum membrane)
   Genes: ALE1
   Evidence: PMID 22345606

162. PA phosphatase (1-18:0, 2-16:1), ER membrane, EC 3.1.3.4
   H2O + phosphatidate (1-18:0, 2-16:1) → 2 H+ + phosphate + diglyceride (1-18:0, 2-16:1)  (endoplasmic reticulum membrane)
   Genes: PAH1
   Evidence: PMID 22345606
   Note: model.S(1281,1040) curated (PR #222)

163. diacylglycerol acyltransferase (1-18:0, 2-16:1, 3-16:0), ER membrane, EC 2.3.1.20, 2.3.1.22, 2.3.1.26
   palmitoyl-CoA + diglyceride (1-18:0, 2-16:1) → CoA + triglyceride (1-18:0, 2-16:1, 3-16:0)  (endoplasmic reticulum membrane)
   Genes: ARE1 or ARE2 or DGA1
   Evidence: PMID 22345606

164. diacylglycerol acyltransferase (1-18:0, 2-16:1, 3-16:1), ER membrane, EC 2.3.1.20, 2.3.1.22, 2.3.1.26
   palmitoleoyl-CoA(4-) + diglyceride (1-18:0, 2-16:1) → CoA + triglyceride (1-18:0, 2-16:1, 3-16:1)  (endoplasmic reticulum membrane)
   Genes: ARE1 or ARE2 or DGA1
   Evidence: PMID 22345606

165. diacylglycerol acyltransferase (1-18:0, 2-16:1, 3-18:0), ER membrane, EC 2.3.1.20, 2.3.1.22, 2.3.1.26
   stearoyl-CoA + diglyceride (1-18:0, 2-16:1) → CoA + triglyceride (1-18:0, 2-16:1, 3-18:0)  (endoplasmic reticulum membrane)
   Genes: ARE1 or ARE2 or DGA1
   Evidence: PMID 22345606

166. diacylglycerol acyltransferase (1-18:0, 2-16:1, 3-18:1), ER membrane, EC 2.3.1.20, 2.3.1.22, 2.3.1.26
   oleoyl-CoA + diglyceride (1-18:0, 2-16:1) → CoA + triglyceride (1-18:0, 2-16:1, 3-18:1)  (endoplasmic reticulum membrane)
   Genes: ARE1 or ARE2 or DGA1
   Evidence: PMID 22345606

167. 1-acyl-sn-glycerol-3-phosphate acyltransferase (1-18:0, 2-18:1), ER membrane, EC 2.3.1.23, 2.3.1.51
   oleoyl-CoA + 1-acyl-sn-glycerol 3-phosphate (18:0) → CoA + phosphatidate (1-18:0, 2-18:1)  (endoplasmic reticulum membrane)
   Genes: ALE1 or LOA1
   Evidence: PMID 22345606

168. PA phosphatase (1-18:0, 2-18:1), ER membrane, EC 3.1.3.4
   H2O + phosphatidate (1-18:0, 2-18:1) → 2 H+ + phosphate + diglyceride (1-18:0, 2-18:1)  (endoplasmic reticulum membrane)
   Genes: PAH1
   Evidence: PMID 22345606
   Note: model.S(1281,1041) curated (PR #222)

169. diacylglycerol acyltransferase (1-18:0, 2-18:1, 3-16:0), ER membrane, EC 2.3.1.20, 2.3.1.22, 2.3.1.26
   palmitoyl-CoA + diglyceride (1-18:0, 2-18:1) → CoA + triglyceride (1-18:0, 2-18:1, 3-16:0)  (endoplasmic reticulum membrane)
   Genes: ARE1 or ARE2 or DGA1
   Evidence: PMID 22345606

170. diacylglycerol acyltransferase (1-18:0, 2-18:1, 3-16:1), ER membrane, EC 2.3.1.20, 2.3.1.22, 2.3.1.26
   palmitoleoyl-CoA(4-) + diglyceride (1-18:0, 2-18:1) → CoA + triglyceride (1-18:0, 2-18:1, 3-16:1)  (endoplasmic reticulum membrane)
   Genes: ARE1 or ARE2 or DGA1
   Evidence: PMID 22345606

171. diacylglycerol acyltransferase (1-18:0, 2-18:1, 3-18:0), ER membrane, EC 2.3.1.20, 2.3.1.22, 2.3.1.26
   stearoyl-CoA + diglyceride (1-18:0, 2-18:1) → CoA + triglyceride (1-18:0, 2-18:1, 3-18:0)  (endoplasmic reticulum membrane)
   Genes: ARE1 or ARE2 or DGA1
   Evidence: PMID 22345606

172. diacylglycerol acyltransferase (1-18:0, 2-18:1, 3-18:1), ER membrane, EC 2.3.1.20, 2.3.1.22, 2.3.1.26
   oleoyl-CoA + diglyceride (1-18:0, 2-18:1) → CoA + triglyceride (1-18:0, 2-18:1, 3-18:1)  (endoplasmic reticulum membrane)
   Genes: ARE1 or ARE2 or DGA1
   Evidence: PMID 22345606

173. glycerol-3-phosphate acyltransferase (18:1), ER membrane, EC 2.3.1.15, 2.3.1.42
   2 H+ + oleoyl-CoA + glycerol 3-phosphate → CoA + 1-acyl-sn-glycerol 3-phosphate (18:1)  (endoplasmic reticulum membrane)
   Genes: GPT2
   Evidence: PMID 22345606
   Note: model.S(1281,1003) curated (PR #222)

174. 1-acyl-sn-glycerol-3-phosphate acyltransferase (1-18:1, 2-16:1), ER membrane, EC 2.3.1.23, 2.3.1.51
   palmitoleoyl-CoA(4-) + 1-acyl-sn-glycerol 3-phosphate (18:1) → CoA + phosphatidate (1-18:1, 2-16:1)  (endoplasmic reticulum membrane)
   Genes: ALE1
   Evidence: PMID 22345606

175. PA phosphatase (1-18:1, 2-16:1), ER membrane, EC 3.1.3.4
   H2O + phosphatidate (1-18:1, 2-16:1) → 2 H+ + phosphate + diglyceride (1-18:1, 2-16:1)  (endoplasmic reticulum membrane)
   Genes: PAH1
   Evidence: PMID 22345606
   Note: model.S(1281,1042) curated (PR #222)

176. diacylglycerol acyltransferase (1-18:1, 2-16:1, 3-16:0), ER membrane, EC 2.3.1.20, 2.3.1.22, 2.3.1.26
   palmitoyl-CoA + diglyceride (1-18:1, 2-16:1) → CoA + triglyceride (1-18:1, 2-16:1, 3-16:0)  (endoplasmic reticulum membrane)
   Genes: ARE1 or ARE2 or DGA1
   Evidence: PMID 22345606

177. diacylglycerol acyltransferase (1-18:1, 2-16:1, 3-16:1), ER membrane, EC 2.3.1.20, 2.3.1.22, 2.3.1.26
   palmitoleoyl-CoA(4-) + diglyceride (1-18:1, 2-16:1) → CoA + triglyceride (1-18:1, 2-16:1, 3-16:1)  (endoplasmic reticulum membrane)
   Genes: ARE1 or ARE2 or DGA1
   Evidence: PMID 22345606

178. diacylglycerol acyltransferase (1-18:1, 2-16:1, 3-18:0), ER membrane, EC 2.3.1.20, 2.3.1.22, 2.3.1.26
   stearoyl-CoA + diglyceride (1-18:1, 2-16:1) → CoA + triglyceride (1-18:1, 2-16:1, 3-18:0)  (endoplasmic reticulum membrane)
   Genes: ARE1 or ARE2 or DGA1
   Evidence: PMID 22345606

179. diacylglycerol acyltransferase (1-18:1, 2-16:1, 3-18:1), ER membrane, EC 2.3.1.20, 2.3.1.22, 2.3.1.26
   oleoyl-CoA + diglyceride (1-18:1, 2-16:1) → CoA + triglyceride (1-18:1, 2-16:1, 3-18:1)  (endoplasmic reticulum membrane)
   Genes: ARE1 or ARE2 or DGA1
   Evidence: PMID 22345606

180. 1-acyl-sn-glycerol-3-phosphate acyltransferase (1-18:1, 2-18:1), ER membrane, EC 2.3.1.23, 2.3.1.51
   oleoyl-CoA + 1-acyl-sn-glycerol 3-phosphate (18:1) → CoA + phosphatidate (1-18:1, 2-18:1)  (endoplasmic reticulum membrane)
   Genes: SLC1 or ALE1
   Evidence: PMID 22345606

181. PA phosphatase (1-18:1, 2-18:1), ER membrane, EC 3.1.3.4
   H2O + phosphatidate (1-18:1, 2-18:1) → 2 H+ + phosphate + diglyceride (1-18:1, 2-18:1)  (endoplasmic reticulum membrane)
   Genes: PAH1
   Evidence: PMID 22345606
   Note: model.S(1281,1043) curated (PR #222)

182. diacylglycerol acyltransferase (1-18:1, 2-18:1, 3-16:0), ER membrane, EC 2.3.1.20, 2.3.1.22, 2.3.1.26
   palmitoyl-CoA + diglyceride (1-18:1, 2-18:1) → CoA + triglyceride (1-18:1, 2-18:1, 3-16:0)  (endoplasmic reticulum membrane)
   Genes: ARE1 or ARE2 or DGA1
   Evidence: PMID 22345606

183. diacylglycerol acyltransferase (1-18:1, 2-18:1, 3-16:1), ER membrane, EC 2.3.1.20, 2.3.1.22, 2.3.1.26
   palmitoleoyl-CoA(4-) + diglyceride (1-18:1, 2-18:1) → CoA + triglyceride (1-18:1, 2-18:1, 3-16:1)  (endoplasmic reticulum membrane)
   Genes: ARE1 or ARE2 or DGA1
   Evidence: PMID 22345606

184. diacylglycerol acyltransferase (1-18:1, 2-18:1, 3-18:0), ER membrane, EC 2.3.1.20, 2.3.1.22, 2.3.1.26
   stearoyl-CoA + diglyceride (1-18:1, 2-18:1) → CoA + triglyceride (1-18:1, 2-18:1, 3-18:0)  (endoplasmic reticulum membrane)
   Genes: ARE1 or ARE2 or DGA1
   Evidence: PMID 22345606

185. diacylglycerol acyltransferase (1-18:1, 2-18:1, 3-18:1), ER membrane, EC 2.3.1.20, 2.3.1.22, 2.3.1.26
   oleoyl-CoA + diglyceride (1-18:1, 2-18:1) → CoA + triglyceride (1-18:1, 2-18:1, 3-18:1)  (endoplasmic reticulum membrane)
   Genes: ARE1 or ARE2 or DGA1
   Evidence: PMID 22345606

186. dihydroxyacetone phosphate acyltransferase (16:0), ER membrane, EC 2.3.1.15, 2.3.1.42
   2 H+ + palmitoyl-CoA + dihydroxyacetone phosphate → CoA + acylglycerone phosphate (16:0)  (endoplasmic reticulum membrane)
   Genes: SCT1 or GPT2
   Evidence: PMID 22345606
   Note: model.S(1281,1004) curated (PR #222)

187. dihydroxyacetone phosphate acyltransferase (16:1), ER membrane, EC 2.3.1.15, 2.3.1.42
   2 H+ + palmitoleoyl-CoA(4-) + dihydroxyacetone phosphate → CoA + acylglycerone phosphate (16:1)  (endoplasmic reticulum membrane)
   Genes: SCT1 or GPT2
   Evidence: PMID 22345606
   Note: model.S(1281,1005) curated (PR #222)

188. dihydroxyacetone phosphate acyltransferase (18:0), ER membrane, EC 2.3.1.15, 2.3.1.42
   2 H+ + stearoyl-CoA + dihydroxyacetone phosphate → CoA + acylglycerone phosphate (18:0)  (endoplasmic reticulum membrane)
   Genes: GPT2
   Evidence: PMID 22345606
   Note: model.S(1281,1006) curated (PR #222)

189. dihydroxyacetone phosphate acyltransferase (18:1), ER membrane, EC 2.3.1.15, 2.3.1.42
   2 H+ + oleoyl-CoA + dihydroxyacetone phosphate → CoA + acylglycerone phosphate (18:1)  (endoplasmic reticulum membrane)
   Genes: GPT2
   Evidence: PMID 22345606
   Note: model.S(1281,1007) curated (PR #222)

190. glycerol-3-phosphate acyltransferase (16:0), lipid particle, EC 2.3.1.15, 2.3.1.42
   glycerol 3-phosphate [lipid particle] + 2 H+ [endoplasmic reticulum membrane] + palmitoyl-CoA [lipid particle] → CoA [lipid particle] + 1-acyl-sn-glycerol 3-phosphate (16:0) [lipid particle]
   Genes: GPT2
   Evidence: PMID 22345606
   Note: model.S(1281,1008) curated (PR #222)

191. 1-acyl-sn-glycerol-3-phosphate acyltransferase (1-16:0, 2-18:1), lipid particle, EC 2.3.1.51, 3.1.1.3
   oleoyl-CoA + 1-acyl-sn-glycerol 3-phosphate (16:0) → CoA + phosphatidate (1-16:0, 2-18:1)  (lipid particle)
   Genes: SLC1 or TGL4 or TGL5
   Evidence: PMID 22345606

192. glycerol-3-phosphate acyltransferase (16:1), lipid particle, EC 2.3.1.15, 2.3.1.42
   glycerol 3-phosphate [lipid particle] + 2 H+ [endoplasmic reticulum membrane] + palmitoleoyl-CoA(4-) [lipid particle] → CoA [lipid particle] + 1-acyl-sn-glycerol 3-phosphate (16:1) [lipid particle]
   Genes: GPT2
   Evidence: PMID 22345606
   Note: model.S(1281,1009) curated (PR #222)

193. 1-acyl-sn-glycerol-3-phosphate acyltransferase (1-16:1, 2-18:1), lipid particle, EC 2.3.1.51, 3.1.1.3
   oleoyl-CoA + 1-acyl-sn-glycerol 3-phosphate (16:1) → CoA + phosphatidate (1-16:1, 2-18:1)  (lipid particle)
   Genes: SLC1 or TGL4 or TGL5
   Evidence: PMID 22345606

194. glycerol-3-phosphate acyltransferase (18:0), lipid particle, EC 2.3.1.15, 2.3.1.42
   glycerol 3-phosphate [lipid particle] + 2 H+ [endoplasmic reticulum membrane] + stearoyl-CoA [lipid particle] → CoA [lipid particle] + 1-acyl-sn-glycerol 3-phosphate (18:0) [lipid particle]
   Genes: GPT2
   Evidence: PMID 22345606
   Note: model.S(1281,1010) curated (PR #222)

195. 1-acyl-sn-glycerol-3-phosphate acyltransferase (1-18:0, 2-18:1), lipid particle, EC 2.3.1.51, 3.1.1.3
   oleoyl-CoA + 1-acyl-sn-glycerol 3-phosphate (18:0) → CoA + phosphatidate (1-18:0, 2-18:1)  (lipid particle)
   Genes: SLC1 or TGL4 or TGL5
   Evidence: PMID 22345606

196. glycerol-3-phosphate acyltransferase (18:1), lipid particle, EC 2.3.1.15, 2.3.1.42
   glycerol 3-phosphate [lipid particle] + 2 H+ [endoplasmic reticulum membrane] + oleoyl-CoA [lipid particle] → CoA [lipid particle] + 1-acyl-sn-glycerol 3-phosphate (18:1) [lipid particle]
   Genes: GPT2
   Evidence: PMID 22345606
   Note: model.S(1281,1011) curated (PR #222)

197. 1-acyl-sn-glycerol-3-phosphate acyltransferase (1-18:1, 2-18:1), lipid particle, EC 2.3.1.51, 3.1.1.3
   oleoyl-CoA + 1-acyl-sn-glycerol 3-phosphate (18:1) → CoA + phosphatidate (1-18:1, 2-18:1)  (lipid particle)
   Genes: SLC1 or TGL4 or TGL5
   Evidence: PMID 22345606

198. dihydroxyacetone phosphate acyltransferase (16:0), lipid particle, EC 2.3.1.15, 2.3.1.42
   dihydroxyacetone phosphate + 2 H+ + palmitoyl-CoA → CoA + acylglycerone phosphate (16:0)  (lipid particle)
   Genes: GPT2
   Evidence: PMID 22345606
   Note: model.S(605,1012) curated (PR #222)

199. dihydroxyacetone phosphate acyltransferase (16:1), lipid particle, EC 2.3.1.15, 2.3.1.42
   dihydroxyacetone phosphate + 2 H+ + palmitoleoyl-CoA(4-) → CoA + acylglycerone phosphate (16:1)  (lipid particle)
   Genes: GPT2
   Evidence: PMID 22345606
   Note: model.S(605,1013) curated (PR #222)

200. dihydroxyacetone phosphate acyltransferase (18:0), lipid particle, EC 2.3.1.15, 2.3.1.42
   dihydroxyacetone phosphate + 2 H+ + stearoyl-CoA → CoA + acylglycerone phosphate (18:0)  (lipid particle)
   Genes: GPT2
   Evidence: PMID 22345606
   Note: model.S(605,1014) curated (PR #222)

201. dihydroxyacetone phosphate acyltransferase (18:1), lipid particle, EC 2.3.1.15, 2.3.1.42
   dihydroxyacetone phosphate + 2 H+ + oleoyl-CoA → CoA + acylglycerone phosphate (18:1)  (lipid particle)
   Genes: GPT2
   Evidence: PMID 22345606
   Note: model.S(605,1015) curated (PR #222)

202. lysoPA phosphatase (16:0), cytoplasm
   H2O + 1-acyl-sn-glycerol 3-phosphate (16:0) → 2 H+ + phosphate + 1-monoglyceride (16:0)  (cytoplasm)
   Genes: PHM8
   Evidence: PMID 22345606
   Note: model.S(601,1914) curated (PR #222)

203. lysoPA phosphatase (16:1), cytoplasm
   H2O + 1-acyl-sn-glycerol 3-phosphate (16:1) → 2 H+ + phosphate + 1-monoglyceride (16:1)  (cytoplasm)
   Genes: PHM8
   Evidence: PMID 22345606
   Note: model.S(601,1915) curated (PR #222)

204. lysoPA phosphatase (18:0), cytoplasm
   H2O + 1-acyl-sn-glycerol 3-phosphate (18:0) → 2 H+ + phosphate + 1-monoglyceride (18:0)  (cytoplasm)
   Genes: PHM8
   Evidence: PMID 22345606
   Note: model.S(601,1916) curated (PR #222)

205. lysoPA phosphatase (18:1), cytoplasm
   H2O + 1-acyl-sn-glycerol 3-phosphate (18:1) → 2 H+ + phosphate + 1-monoglyceride (18:1)  (cytoplasm)
   Genes: PHM8
   Evidence: PMID 22345606
   Note: model.S(601,1917) curated (PR #222)

206. lysoPA phosphatase (16:0), vacuolar membrane, EC 3.1.3.4, 3.1.3.81
   H2O + 1-acyl-sn-glycerol 3-phosphate (16:0) → phosphate + 2 H+ + 1-monoglyceride (16:0)  (vacuolar membrane)
   Genes: DPP1
   Evidence: PMID 22345606
   Note: model.S(1658,1918) curated (PR #222)

207. lysoPA phosphatase (16:1), vacuolar membrane, EC 3.1.3.4, 3.1.3.81
   H2O + 1-acyl-sn-glycerol 3-phosphate (16:1) → phosphate + 2 H+ + 1-monoglyceride (16:1)  (vacuolar membrane)
   Genes: DPP1
   Evidence: PMID 22345606
   Note: model.S(1658,1919) curated (PR #222)

208. lysoPA phosphatase (18:0), vacuolar membrane, EC 3.1.3.4, 3.1.3.81
   H2O + 1-acyl-sn-glycerol 3-phosphate (18:0) → phosphate + 2 H+ + 1-monoglyceride (18:0)  (vacuolar membrane)
   Genes: DPP1
   Evidence: PMID 22345606
   Note: model.S(1658,1920) curated (PR #222)

209. lysoPA phosphatase (18:1), vacuolar membrane, EC 3.1.3.4, 3.1.3.81
   H2O + 1-acyl-sn-glycerol 3-phosphate (18:1) → phosphate + 2 H+ + 1-monoglyceride (18:1)  (vacuolar membrane)
   Genes: DPP1
   Evidence: PMID 22345606
   Note: model.S(1658,1921) curated (PR #222)

210. lysoPA phosphatase (16:0), Golgi membrane, EC 3.1.3.-, 3.1.3.4
   H2O + 1-acyl-sn-glycerol 3-phosphate (16:0) → phosphate + 2 H+ + 1-monoglyceride (16:0)  (Golgi membrane)
   Genes: LPP1
   Evidence: PMID 22345606
   Note: model.S(1640,1922) curated (PR #222)

211. lysoPA phosphatase (16:1), Golgi membrane, EC 3.1.3.-, 3.1.3.4
   H2O + 1-acyl-sn-glycerol 3-phosphate (16:1) → phosphate + 2 H+ + 1-monoglyceride (16:1)  (Golgi membrane)
   Genes: LPP1
   Evidence: PMID 22345606
   Note: model.S(1640,1923) curated (PR #222)

212. lysoPA phosphatase (18:0), Golgi membrane, EC 3.1.3.-, 3.1.3.4
   H2O + 1-acyl-sn-glycerol 3-phosphate (18:0) → phosphate + 2 H+ + 1-monoglyceride (18:0)  (Golgi membrane)
   Genes: LPP1
   Evidence: PMID 22345606
   Note: model.S(1640,1924) curated (PR #222)

213. lysoPA phosphatase (18:1), Golgi membrane, EC 3.1.3.-, 3.1.3.4
   H2O + 1-acyl-sn-glycerol 3-phosphate (18:1) → phosphate + 2 H+ + 1-monoglyceride (18:1)  (Golgi membrane)
   Genes: LPP1
   Evidence: PMID 22345606
   Note: model.S(1640,1925) curated (PR #222)

214. DAG lipase (1-16:0, 2-18:1), mitochondrion, EC 3.1.1.3
   H2O + diglyceride (1-16:0, 2-18:1) → H+ + 1-monoglyceride (16:0) + oleate  (mitochondrion)
   Genes: TGL2
   Evidence: PMID 22345606

215. DAG lipase (1-16:1, 2-18:1), mitochondrion, EC 3.1.1.3
   H2O + diglyceride (1-16:1, 2-18:1) → H+ + oleate + 1-monoglyceride (16:1)  (mitochondrion)
   Genes: TGL2
   Evidence: PMID 22345606

216. DAG lipase (1-18:0, 2-18:1), mitochondrion, EC 3.1.1.3
   H2O + diglyceride (1-18:0, 2-18:1) → H+ + oleate + 1-monoglyceride (18:0)  (mitochondrion)
   Genes: TGL2
   Evidence: PMID 22345606

217. DAG lipase (1-18:1, 2-18:1), mitochondrion, EC 3.1.1.3
   H2O + diglyceride (1-18:1, 2-18:1) → H+ + oleate + 1-monoglyceride (18:1)  (mitochondrion)
   Genes: TGL2
   Evidence: PMID 22345606

218. PC phospholipase A2 (1-16:0, 2-16:1), lipid particle, EC 3.1.1.3
   H2O + phosphatidylcholine (1-16:0, 2-16:1) → H+ + palmitoleate + 1-acylglycerophosphocholine (16:0)  (lipid particle)
   Genes: TGL4
   Evidence: PMID 22345606

219. PC phospholipase A2 (1-16:1, 2-16:1), lipid particle, EC 3.1.1.3
   H2O + phosphatidylcholine (1-16:1, 2-16:1) → H+ + palmitoleate + 1-acylglycerophosphocholine (16:1)  (lipid particle)
   Genes: TGL4
   Evidence: PMID 22345606

220. PC phospholipase A2 (1-18:0, 2-16:1), lipid particle, EC 3.1.1.3
   H2O + phosphatidylcholine (1-18:0, 2-16:1) → H+ + palmitoleate + 1-acylglycerophosphocholine (18:0)  (lipid particle)
   Genes: TGL4
   Evidence: PMID 22345606

221. PC phospholipase A2 (1-18:1, 2-16:1), lipid particle, EC 3.1.1.3
   H2O + phosphatidylcholine (1-18:1, 2-16:1) → H+ + palmitoleate + 1-acylglycerophosphocholine (18:1)  (lipid particle)
   Genes: TGL4
   Evidence: PMID 22345606

222. PC phospholipase A2 (1-16:0, 2-18:1), lipid particle, EC 3.1.1.3
   H2O + phosphatidylcholine (1-16:0, 2-18:1) → H+ + oleate + 1-acylglycerophosphocholine (16:0)  (lipid particle)
   Genes: TGL4
   Evidence: PMID 22345606

223. PC phospholipase A2 (1-16:1, 2-18:1), lipid particle, EC 3.1.1.3
   H2O + phosphatidylcholine (1-16:1, 2-18:1) → H+ + oleate + 1-acylglycerophosphocholine (16:1)  (lipid particle)
   Genes: TGL4
   Evidence: PMID 22345606

224. PC phospholipase A2 (1-18:0, 2-18:1), lipid particle, EC 3.1.1.3
   H2O + phosphatidylcholine (1-18:0, 2-18:1) → H+ + oleate + 1-acylglycerophosphocholine (18:0)  (lipid particle)
   Genes: TGL4
   Evidence: PMID 22345606

225. PC phospholipase A2 (1-18:1, 2-18:1), lipid particle, EC 3.1.1.3
   H2O + phosphatidylcholine (1-18:1, 2-18:1) → H+ + oleate + 1-acylglycerophosphocholine (18:1)  (lipid particle)
   Genes: TGL4
   Evidence: PMID 22345606

226. PE phospholipase A2 (1-16:0, 2-16:1), lipid particle, EC 3.1.1.3
   H2O + phosphatidylethanolamine (1-16:0, 2-16:1) → H+ + palmitoleate + 1-acylglycerophosphoethanolamine (16:0)  (lipid particle)
   Genes: TGL4
   Evidence: PMID 22345606

227. lysoPE (1-16:0) oleoyl-CoA acyltransferase, lipid particle, EC 3.1.1.3
   oleoyl-CoA + 1-acylglycerophosphoethanolamine (16:0) → CoA + phosphatidylethanolamine (1-16:0, 2-18:1)  (lipid particle)
   Genes: TGL3
   Evidence: PMID 20016004

228. PE phospholipase A2 (1-16:0, 2-18:1), lipid particle, EC 3.1.1.3
   H2O + phosphatidylethanolamine (1-16:0, 2-18:1) → H+ + oleate + 1-acylglycerophosphoethanolamine (16:0)  (lipid particle)
   Genes: TGL4
   Evidence: PMID 22345606

Subsystem: Glycerolipid metabolism